# Cardiolipin Biosynthesis CL(18:1(9Z)/22:5(7Z,10Z,13Z,16Z,19Z)/20:3(11Z,14Z,17Z)/14:0) (SMP0293655, PW299282)

Organism: Mus musculus
Category: Metabolite Pathway / Metabolic
Propagated by homology from PW217873

## Summary
Cardiolipin (CL) is an important component of the inner mitochondrial membrane where it constitutes about 20% of the total lipid composition. It is essential for the optimal function of numerous enzymes that are involved in mitochondrial energy metabolism (Wikipedia). Cardiolipin biosynthesis occurs mainly in the mitochondria, but there also exists an alternative synthesis route for CDP-diacylglycerol that takes place in the endoplasmic reticulum. This second route may supplement this pathway. All membrane-localized enzymes are coloured dark green in the image. First, dihydroxyacetone phosphate (or glycerone phosphate) from glycolysis is used by the cytosolic enzyme glycerol-3-phosphate dehydrogenase [NAD(+)] to synthesize sn-glycerol 3-phosphate. Second, the mitochondrial outer membrane enzyme glycerol-3-phosphate acyltransferase esterifies an acyl-group to the sn-1 position of sn-glycerol 3-phosphate to form 1-acyl-sn-glycerol 3-phosphate (lysophosphatidic acid or LPA). Third, the enzyme 1-acyl-sn-glycerol-3-phosphate acyltransferase converts LPA into phosphatidic acid (PA or 1,2-diacyl-sn-glycerol 3-phosphate) by esterifying an acyl-group to the sn-2 position of the glycerol backbone. PA is then transferred to the inner mitochondrial membrane to continue cardiolipin synthesis. Fourth, magnesium-dependent phosphatidate cytidylyltransferase catalyzes the conversion of PA into CDP-diacylglycerol. Fifth, CDP-diacylglycerol--glycerol-3-phosphate 3-phosphatidyltransferase synthesizes phosphatidylglycerophosphate (PGP). Sixth, phosphatidylglycerophosphatase and protein-tyrosine phosphatase dephosphorylates PGP to form phosphatidylglycerol (PG). Last, cardiolipin synthase catalyzes the synthesis of cardiolipin by transferring a phosphatidyl group from a second CDP-diacylglycerol to PG. It requires a divalent metal cation cofactor.

## Reactions among these elements
1. Dihydroxyacetone phosphate + NADH => Glycerol 3-phosphate + NAD; catalysed by Glycerol-3-phosphate dehydrogenase [NAD(+)], cytoplasmic (Gpd1)
2. Oleoyl-CoA + Glycerol 3-phosphate => Coenzyme A + LysoPA(18:1(9Z)/0:0); catalysed by Glycerol-3-phosphate acyltransferase (Gpam), glycerol-3-phosphate acyltransferase
3. LysoPA(18:1(9Z)/0:0) + Clupanodonoyl-CoA => PA(18:1(9Z)/22:5(7Z,10Z,13Z,16Z,19Z)) + Coenzyme A; catalysed by 1-Acyl-sn-glycerol-3-phosphate acyltransferase epsilon (Agpat5)
4. Cytidine triphosphate + PA(18:1(9Z)/22:5(7Z,10Z,13Z,16Z,19Z)) => Pyrophosphate + CDP-DG(18:1(9Z)/22:5(7Z,10Z,13Z,16Z,19Z)); catalysed by Phosphatidate cytidylyltransferase 2 (Cds2)
5. CDP-DG(18:1(9Z)/22:5(7Z,10Z,13Z,16Z,19Z)) + Glycerol 3-phosphate => PGP(18:1(9Z)/22:5(7Z,10Z,13Z,16Z,19Z)) + Cytidine monophosphate; catalysed by CDP-diacylglycerol--glycerol-3-phosphate 3-phosphatidyltransferase, mitochondrial (Pgs1)

## Proteins
Glycerol-3-phosphate dehydrogenase [NAD(+)], cytoplasmic (Gpd1, P13707); Glycerol-3-phosphate dehydrogenase [NAD(+)], cytoplasmic (Gpd1, Q5DTS5); 1-Acyl-sn-glycerol-3-phosphate acyltransferase epsilon (Agpat5, Q9D1E8); 1-acyl-sn-glycerol-3-phosphate acyltransferase epsilon (Agpat5, Q8CGN6); Phosphatidate cytidylyltransferase 2 (Cds2, Q99L43); Phosphatidate cytidylyltransferase 2 (Cds2, Q6NSU1); CDP-diacylglycerol--glycerol-3-phosphate 3-phosphatidyltransferase, mitochondrial (Pgs1, Q8BHF7); CDP-diacylglycerol--glycerol-3-phosphate 3-phosphatidyltransferase, mitochondrial (Pgs1, Q8R4R7); Phosphatidylglycerophosphatase and protein-tyrosine phosphatase 1 (Ptpmt1, Q66GT5); Phosphatidylglycerophosphatase and protein-tyrosine phosphatase 1 (Ptpmt1, Q9D622); Glycerol-3-phosphate acyltransferase; Cardiolipin synthase

## Genes in the diagram
Gpam, Crls1

## Metabolites
CDP-DG(18:1(9Z)/22:5(7Z,10Z,13Z,16Z,19Z)); Clupanodonoyl-CoA; Coenzyme A; Cytidine monophosphate; Cytidine triphosphate; Dihydroxyacetone phosphate; Glycerol 3-phosphate; Hydrogen Ion; LysoPA(18:1(9Z)/0:0); NAD; NADH; Oleoyl-CoA; PA(18:1(9Z)/22:5(7Z,10Z,13Z,16Z,19Z)); PG(16:0/16:0); PGP(18:1(9Z)/22:5(7Z,10Z,13Z,16Z,19Z)); Phosphate; Pyrophosphate; Water

## References
PMID 3027100, PMID 3755721, PMID 3015943, PMID 1721057, PMID 16682971, PMID 16141072